Path2Models BMID000000141883: Carotenoid biosynthesis
Organism: Verminephrobacter eiseniae (strain EF01-2)
4 reactions and 3 genes.
The model assigns no subsystems; reactions are grouped by the KEGG pathway of their KEGG reaction, so a group may be only a fragment of its pathway. Arrows are two-way because the pipeline did not curate directions.

- 2 Geranylgeranyl diphosphate ⇌ diphosphate(3-) + (1R,2R,3R)-prephytoene diphosphate in the intracellular. Geranylgeranyl-diphosphate:geranylgeranyl-diphosphate geranylgeranyltransferase (EC 2.5.1.32, 2.5.1.99), encoded by hpnD.
- diphosphate(3-) + 15-cis-phytoene ⇌ (1R,2R,3R)-prephytoene diphosphate in the intracellular. prephytoene diphosphate:geranylgeranyl-diphosphate geranylgeranyltransferase (EC 2.5.1.32), encoded by hpnD.
- diphosphate(3-) + all-trans-phytoene ⇌ (1R,2R,3R)-prephytoene diphosphate in the intracellular. prephytoene diphosphate:geranylgeranyl-diphosphate geranylgeranyltransferase (EC 2.5.1.32, 2.5.1.99), encoded by hpnD or MetaCyc_GHY5_70_MONOMER or MetaCyc_GHY5_4418_MONOMER.
- 2 Farnesyl diphosphate ⇌ diphosphate(3-) + presqualene diphosphate in the intracellular. farnesyl-diphosphate:farnesyl-diphosphate farnesyltransferase (EC 2.5.1.-, 2.5.1.103, 2.5.1.21, 2.5.1.96), encoded by MetaCyc_GHY5_70_MONOMER or MetaCyc_GHY5_4418_MONOMER.